Fructose and mannose metabolism in an organism or community that the file does not name
Subsystem of P2_F11 (Mvgnu/glyclact), a genome-scale metabolic model of an organism or community that the file does not name. It holds 3 reactions and 6 genes.
The model file names no subsystems; reactions are grouped by the subsystem or pathway that their identifiers have in BiGG, VMH, KEGG or MetaCyc, so a group may be only a fragment of its pathway.

reaction | equation | compartment | EC | gene rule | PMID
D Fructose 1 phosphate D glyceraldehyde 3 phosphate lyase | D-Fructose 1-phosphate ⇌ Dihydroxyacetone phosphate + D-Glyceraldehyde | cytosol | 4.1.2.13 | PLHLHKII_01871 or PLHLHKII_01872 or PLHLHKII_04325 | -
L-rhamnose transport via proton symport | H+ [extracellular space] + L-Rhamnose [extracellular space] → H+ [cytosol] + L-Rhamnose [cytosol] | several | - | PLHLHKII_02665 | -
D sorbitol dehydrogenase  D fructose producing | NAD+ + D-Sorbitol → D-Fructose + H+ + NADH | cytosol | 1.1.1.14, 1.1.1.15 | PLHLHKII_00609 or PLHLHKII_00611 | -